One subsystem of AGORA2 Bifidobacterium breve DPC 6330, a genome-scale metabolic model of Bifidobacterium breve DPC 6330, version 2.01: 18 reactions and 23 genes.

- N-acetyl-D-mannosamine 6-phosphate(2-) + Water + Phosphoenolpyruvate → N-Acetylneuraminate 9-phosphate + hydrogenphosphate in the cytosol. N-Acetylneuraminate 9-Phosphate Pyruvate-Lyase (Pyruvate-Phosphorylating) (EC 2.5.1.57), encoded by WP_019728172.1. MetaNetX MNXR95288.
- N,N-diacetylchitobiose + Water ⇌ 2 N-acetyl-D-glucosamine in the cytosol. Hexosaminidase (EC 3.2.1.52), encoded by ISE_RS1000000111395 or ISE_RS1000000111390 or ISE_RS0100105. MetaNetX MNXR5635.
- N-acetyl-D-glucosamine ⇌ N-acetyl-D-mannosamine in the cytosol. N-Acetylglucosamine 2-Epimerase (EC 5.1.3.8), encoded by ISE_RS0102885. KEGG R01207; MetaNetX MNXR95247.
- N-acetyl-D-mannosamine + Water + Phosphoenolpyruvate → N-acetylneuraminate + hydrogenphosphate in the cytosol. N-acetylneuraminate synthase (EC 2.5.1.56, 4.1.3.19), encoded by WP_019728172.1. MetaNetX MNXR26433.
- Acetyl-CoA + N-acetylneuraminate ⇌ N-Acetyl-4-O-acetylneuraminate + Coenzyme A in the cytosol. Acetyl-CoA:N-acetylneuraminate 4-O-acetyltransferase, encoded by WP_014484045.1.
- N-acetyl-D-mannosamine 6-phosphate(2-) ⇌ N-acetyl-D-glucosamine 6-phosphate(2-) in the cytosol. N-acetylmannosamine 6-phosphate epimerase (EC 5.1.3.9), encoded by ISE_RS0104600 or WP_019727704.1. MetaNetX MNXR81674.
- N-acetyl-D-glucosamine 6-phosphate(2-) + Water → Acetate + D-Glucosamine 6-phosphate in the cytosol. N-Acetylglucosamine-6-Phosphate Deacetylase (EC 3.5.1.25), encoded by ISE_RS0102125 or WP_016462738.1. Rhea 22939; KEGG R02059; MetaNetX MNXR95528.
- D-Glucosamine 6-phosphate + Water → D-Fructose 6-phosphate + Ammonium in the cytosol. Glucosamine-6-Phosphate Deaminase (EC 3.5.99.6), encoded by ISE_RS0102120 or WP_019727456.1 or ISE_RS0104635. Rhea 12175; KEGG R00765; MetaNetX MNXR99905.
- D-Fructose 6-phosphate + L-glutamine → D-Glucosamine 6-phosphate + L-glutamate in the cytosol. Glutamine-Fructose-6-Phosphate Transaminase (EC 2.6.1.16), encoded by 1074482.3.1249.peg. MetaNetX MNXR100107.
- UDP-glucosamine ⇌ UDP-galactosamine in the cytosol. UDPglucosamine 4-epimerase, encoded by ISE_RS0100250 or ISE_RS0104010 or WP_003829954.1 or ISE_RS0101490.
- ATP + D-Galactosamine → ADP + D-galactosamine-6-phosphate in the cytosol. hexokinase (D-galactosamine:ATP), no gene assigned.
- D-galactosamine-6-phosphate + Water → Ammonium + D-Tagatose 6-phosphate in the cytosol. Galactosamine-6-phosphate deaminase, no gene assigned.
- N-Acetyl-D-glucosamine 1-phosphate + proton + UTP → Diphosphate + UDP-N-acetyl-alpha-D-glucosamine(2-) in the cytosol. UDP-N-Acetylglucosamine Diphosphorylase (EC 2.7.7.23), encoded by 1074482.3.1565_5_4.peg. MetaNetX MNXR105033.
- UDP-N-acetyl-alpha-D-glucosamine(2-) ⇌ UDP-N-acetyl-D-mannosamine in the cytosol. UDP-N-acetylglucosamine 2-epimerase (EC 5.1.3.14), no gene assigned. MetaNetX MNXR55976.
- UDP-N-acetyl-D-mannosamine + Undecaprenyl diphospho N-acetyl-glucosamine ⇌ N-Acetyl-beta-D-mannosaminyl-1,4-N-acetyl-D- glucosaminyldiphosphoundecaprenol + proton + UDP in the cytosol. beta-1,4-N-acetylmannosaminyltransferase (EC 2.4.1.187), no gene assigned. MetaNetX MNXR71097.
- UDP-N-acetyl-alpha-D-glucosamine(2-) ⇌ UDP-N-acetyl-D-galactosamine(2-) in the cytosol. UDP-N-Acetylglucosamine 4-Epimerase (EC 5.1.3.7), encoded by ISE_RS0100250 or ISE_RS0104010 or WP_003829954.1 or ISE_RS0101490. MetaNetX MNXR55978.
- Phosphoenolpyruvate + UDP-N-acetyl-alpha-D-glucosamine(2-) ⇌ hydrogenphosphate + UDP-N-acetyl-3-O-(1-carboxyvinyl)-D-glucosamine in the cytosol. UDP-N-acetylglucosamine 1-carboxyvinyltransferase (EC 2.5.1.7), encoded by ISE_RS0101245 or WP_003829734.1. MetaNetX MNXR55980.
- UDP-D-galactose(2-) → UDP-D-galacto-1,4-furanose in the cytosol. UDPgalactopyranose mutase (EC 5.4.99.9), encoded by ISE_RS0101385 or WP_019727400.1. MetaNetX MNXR55999.

Genes: ISE_RS0102885, WP_019728172.1, ISE_RS0102125, WP_016462738.1, ISE_RS1000000111395, ISE_RS1000000111390, ISE_RS0100105, ISE_RS0104600, WP_019727704.1, ISE_RS0100250, ISE_RS0104010, WP_003829954.1, ISE_RS0101490, ISE_RS0102120, WP_019727456.1, ISE_RS0104635, 1074482.3.1249.peg, WP_014484045.1, ISE_RS0101245, WP_003829734.1, 1074482.3.1565_5_4.peg, ISE_RS0101385, WP_019727400.1

Subsystem: Aminosugar metabolism